One subsystem of AGORA 1.03 Delftia acidovorans SPH-1, a genome-scale metabolic model of Delftia acidovorans SPH-1: 15 reactions and 16 genes.

reaction | equation | compartment | EC | gene rule | PMID
oxidoreductase | 2-Octaprenyl-3-methyl-6-methoxy-1,4-benzoquinone + NADPH + O2 -> H2O + NADP+ + 2-Octaprenyl-3-methyl-5-hydroxy-6-methoxy-1,4-benzoquinone | cytosol | - | g.1274.peg.23 | -
3-demethylubiquinone-9 3-o-methyltransferase | S-Adenosyl-L-methionine + 2-Octaprenyl-3-methyl-5-hydroxy-6-methoxy-1,4-benzoquinone <-> S-Adenosyl-L-homocysteine + Ubiquinone-8 | cytosol | - | g.1274.peg.4207 | -
S-adenosylmethione:2-demthylmenaquinole methyltransferase (menaquinone 8) | 2-Demethylmenaquinol 8 + S-Adenosyl-L-methionine -> S-Adenosyl-L-homocysteine + H+ + Menaquinol 8 | cytosol | 2.1.1.163 | 398578.3.peg.5443 | -
Hydroxybenzoate octaprenyltransferase | 4-hydroxybenzoate + all-trans-Octaprenyl diphosphate -> 3-Octaprenyl-4-hydroxybenzoate + Diphosphate | cytosol | 2.5.1.39 | 398578.3.peg.1015 | -
1,4-dihydroxy-2-naphthoyl-CoA hydrolase | 1,4-Dihydroxy-2-naphthoyl-CoA + H2O -> CoA + 1,4-Dihydroxy-2-naphthoate + H+ | cytosol | - | 398578.3.peg.84 | -
R04987 | 2-Octaprenylphenol + H+ + NADPH + O2 -> 2-Octaprenyl-6-hydroxyphenol + H2O + NADP+ | cytosol | - | g.1274.peg.5341 | -
2-octaprenyl-6-hydroxyphenol methylase | 2-Octaprenyl-6-hydroxyphenol + S-Adenosyl-L-methionine -> 2-Octaprenyl-6-methoxyphenol + S-Adenosyl-L-homocysteine + H+ | cytosol | 2.1.1.222 | 398578.3.peg.4699 | -
2-octaprenyl-6-methoxyphenol hydroxylase (anaerobic) | 2-Octaprenyl-6-methoxyphenol + 2 ATP + 3 H2O + NAD+ -> 2-Octaprenyl-6-methoxy-1,4-benzoquinol + 2 ADP + 3 H+ + NADH + 2 phosphate | cytosol | - | - | -
2-Octaprenyl-6-methoxy-benzoquinol methylase | 2-Octaprenyl-6-methoxy-1,4-benzoquinol + S-Adenosyl-L-methionine -> 2-Octaprenyl-3-methyl-6-methoxy- 1,4-benzoquinol + S-Adenosyl-L-homocysteine + H+ | cytosol | 2.1.1.201 | 398578.3.peg.5443 | -
2-Octaprenyl-3-methyl-6-methoxy-1,4-benzoquinol hydroxylase (anaerobic) | 2-Octaprenyl-3-methyl-6-methoxy- 1,4-benzoquinol + 2 ATP + 3 H2O + NAD+ -> 2-Octaprenyl-3-methyl-5-hydroxy-6-methoxy-1,4-benzoquinol + 2 ADP + 3 H+ + NADH + 2 phosphate | cytosol | - | - | -
3-Dimethylubiquinonol 3-methyltransferase | 2-Octaprenyl-3-methyl-5-hydroxy-6-methoxy-1,4-benzoquinol + S-Adenosyl-L-methionine -> S-Adenosyl-L-homocysteine + H+ + Ubiquinol-8 | cytosol | 2.1.1.64 | 398578.3.peg.4699 | -
naphthoate synthase | O-Succinylbenzoyl-CoA -> CoA + 1,4-Dihydroxy-2-naphthoate | cytosol | 4.1.3.36 | g.1274.peg.2154 or g.1274.peg.2734 or g.1274.peg.2933 or g.1274.peg.5258 or g.1274.peg.2859 or g.1274.peg.2614 | -
2-Octaprenylphenol hydroxylase | 2-Octaprenylphenol + 0.5 O2 -> 2-Octaprenyl-6-hydroxyphenol | cytosol | - | 398578.3.peg.5440 | -
2-Octaprenylphenol hydroxylase (anaerobic) | 2-Octaprenylphenol + 2 ATP + 3 H2O + NAD+ -> 2-Octaprenyl-6-hydroxyphenol + 2 ADP + 3 H+ + NADH + 2 phosphate | cytosol | - | - | -
O-succinylbenzoate-CoA synthase | 2-Succinyl-6-hydroxy-2,4-cyclohexadiene-1-carboxylate -> H2O + o-Succinylbenzoate | cytosol | 4.2.1.113 | g.1274.peg.5866 or g.1274.peg.2232 | -

Subsystem: Ubiquinone and other terpenoid-quinone biosynthesis